One subsystem of Path2Models BMID000000141511, a genome-scale metabolic model of Lactococcus lactis subsp. cremoris (strain MG1363): 1 reaction and 4 genes.
The model assigns no subsystems; reactions are grouped by the KEGG pathway of their KEGG reaction, so a group may be only a fragment of its pathway. Arrows are two-way because the pipeline did not curate directions.

reaction | equation | compartment | EC | gene rule | PMID
Acetyl-CoA:carbon-dioxide ligase (ADP-forming) | H(+) + malonyl-CoA(5-) + ADP + phosphate ⇌ acetyl-CoA(4-) + ATP + bicarbonate | intracellular | 6.4.1.2 | llmg_1777 or llmg_1778 or llmg_1779 or llmg_1782 | -

Subsystem: Aflatoxin biosynthesis